AGORA2 Streptococcus agalactiae CCUG 91: Propanoate metabolism
Organism: Streptococcus agalactiae CCUG 91
10 reactions and 18 genes.

1. 2-Hydroxybutyrate:NAD+ Oxidoreductase (2HBO), EC 1.1.1.27
   2-Hydroxybutyrate + NAD+ <-> 2-Oxobutanoate + H+ + NADH  (cytosol)
   Genes: WP_000197060.1 or QOR44_RS04470 [WP_000127487.1] or SAG0049_RS118790 or SAG0049_RS111635

2. 2-Oxobutanoate formate lyase (OBTFL), EC 2.3.1.54
   2-Oxobutanoate + CoA -> Formate + Propanoyl-CoA  (cytosol)
   Genes: SAG0049_RS116300 or SAG0049_RS112645

3. Propanoyl-CoA:acetyl-CoA C-acyltransferase (PPCOACAT)
   choloyl-CoA(4-) + Propanoyl-CoA <-> 3alpha,7alpha,12alpha-trihydroxy-24-oxo-5beta-cholestan-26-oyl-CoA(4-) + CoA  (cytosol)
   Genes: WP_000136508.1

4. Phosphate acetyltransferase (PTA2), EC 2.3.1.8
   phosphate + Propanoyl-CoA -> CoA + Propanoyl phosphate  (cytosol)
   Genes: SAG0049_RS115285 or WP_032455382.1

5. Propionate kinase (PPAKr), EC 2.7.2.1
   ADP + Propanoyl phosphate <-> ATP + Propionate  (cytosol)
   Genes: SAG0049_RS114330 or WP_000047534.1

6. S 2 Methyl 3 oxopropanoyl CoA pyruvate carboxyltransferase (PYRCT)
   (S)-methylmalonyl-CoA(5-) + Pyruvate <-> Oxaloacetate + Propanoyl-CoA  (cytosol)
   Genes: SAG0049_RS115070 or WP_001016473.1

7. Malonyl CoA pyruvate carboxytransferase (MALCOAPYRCT)
   Malonyl-CoA + Pyruvate <-> Acetyl-CoA + Oxaloacetate  (cytosol)
   Genes: SAG0049_RS115070 or WP_001016473.1

8. Acetoacetyl Coenzyme A:Acetate Coa-Transferase (AACOAT), EC 6.2.1.16
   Acetoacetate + ATP + CoA -> Acetoacetyl-CoA + AMP + Diphosphate  (cytosol)
   Genes: (QOR44_RS02590 [WP_000894050.1] or SAG0049_RS115915) and unknown gene

9. ATP:branched-chain-fatty-acid 1-phosphotransferase (BFAPT)
   ATP + H+ + Isobutyrate, 2-Methylpropanoate <-> 2-Methylpropanoyl phosphate + ADP  (cytosol)
   Genes: QOR44_RS01920 [WP_000869695.1]

10. 3-Oxopropanoate:NADP+ oxidoreductase (decarboxylating, CoA-acetylating) (MMSAD5)
   CoA + 3-oxopropanoate + NADP+ <-> H+ + Malonyl-CoA + NADPH  (cytosol)
   Genes: WP_000542446.1 or SAG0049_RS115105

Genes: WP_000197060.1, QOR44_RS04470, SAG0049_RS118790, SAG0049_RS111635, QOR44_RS02590, SAG0049_RS115915, QOR44_RS01920, SAG0049_RS115070, WP_001016473.1, WP_000542446.1, SAG0049_RS115105, SAG0049_RS116300, SAG0049_RS112645, SAG0049_RS114330, WP_000047534.1, WP_000136508.1, SAG0049_RS115285, WP_032455382.1